Metabolic pathways - Candidatus Ruthia magnifica (Calyptogena magnifica) (part 1 of 5)
KEGG pathway rma01100
Organism: Candidatus Ruthia magnifica (Calyptogena magnifica) (Prokaryotes > Bacteria > other Gammaproteobacteria > Ruthturnera)
Genes are placed on KEGG's reference pathway by orthology. The organism may not use every step.
Class: Pathway map

Fatty acid biosynthesis, elongation (module M00083, complete in this genome):
Step 1: Acetyl-[acyl-carrier protein] + Malonyl-[acyl-carrier protein] <=> Acetoacetyl-[acp]. Acetyl-[acyl-carrier protein] + Malonyl-[acyl-carrier protein] <=> Acetoacetyl-[acp] + CO2 + Acyl-carrier protein (R04355, EC 2.3.1.179, 2.3.1.41). Catalysed by 3-oxoacyl-[acyl-carrier-protein] synthase I: Rmag_1004; 3-oxoacyl-[acyl-carrier-protein] synthase II: Rmag_0566.
Step 2: Acetoacetyl-[acp] <=> (3R)-3-Hydroxybutanoyl-[acyl-carrier protein]. (3R)-3-Hydroxybutanoyl-[acyl-carrier protein] + NADP+ <=> Acetoacetyl-[acp] + NADPH + H+ (R04533, EC 1.1.1.100). Catalysed by 3-oxoacyl-[acyl-carrier protein] reductase: Rmag_0916.
Step 3: (3R)-3-Hydroxybutanoyl-[acyl-carrier protein] <=> But-2-enoyl-[acyl-carrier protein]. (3R)-3-Hydroxybutanoyl-[acyl-carrier protein] <=> But-2-enoyl-[acyl-carrier protein] + H2O (R04428, EC 4.2.1.59). Catalysed by 3-hydroxyacyl-[acyl-carrier protein] dehydratase / trans-2-decenoyl-[acyl-carrier protein] isomerase: Rmag_1003; 3-hydroxyacyl-[acyl-carrier-protein] dehydratase: Rmag_0555.
Step 4: But-2-enoyl-[acyl-carrier protein] <=> Butyryl-[acp]. Butyryl-[acp] + NAD+ <=> But-2-enoyl-[acyl-carrier protein] + NADH + H+ (R04429, EC 1.3.1.9). Catalysed by enoyl-[acyl-carrier protein] reductase I: Rmag_0654. Alternatively: Butyryl-[acp] + NADP+ <=> But-2-enoyl-[acyl-carrier protein] + NADPH + H+ (R04430, EC 1.3.1.10). Catalysed by enoyl-[acyl-carrier protein] reductase I: Rmag_0654.
Step 5: Butyryl-[acp] + Malonyl-[acyl-carrier protein] <=> 3-Oxohexanoyl-[acp]. Butyryl-[acp] + Malonyl-[acyl-carrier protein] <=> 3-Oxohexanoyl-[acp] + CO2 + Acyl-carrier protein (R04952, EC 2.3.1.179, 2.3.1.41). Catalysed by 3-oxoacyl-[acyl-carrier-protein] synthase I: Rmag_1004; 3-oxoacyl-[acyl-carrier-protein] synthase II: Rmag_0566.
Step 6: 3-Oxohexanoyl-[acp] <=> (3R)-3-Hydroxyhexanoyl-[acyl-carrier protein]. (3R)-3-Hydroxyhexanoyl-[acyl-carrier protein] + NADP+ <=> 3-Oxohexanoyl-[acp] + NADPH + H+ (R04953, EC 1.1.1.100). Catalysed by 3-oxoacyl-[acyl-carrier protein] reductase: Rmag_0916.
Step 7: (3R)-3-Hydroxyhexanoyl-[acyl-carrier protein] <=> trans-Hex-2-enoyl-[acp]. (3R)-3-Hydroxyhexanoyl-[acyl-carrier protein] <=> trans-Hex-2-enoyl-[acp] + H2O (R04954, EC 4.2.1.59). Catalysed by 3-hydroxyacyl-[acyl-carrier protein] dehydratase / trans-2-decenoyl-[acyl-carrier protein] isomerase: Rmag_1003; 3-hydroxyacyl-[acyl-carrier-protein] dehydratase: Rmag_0555.
Step 8: trans-Hex-2-enoyl-[acp] <=> Hexanoyl-[acp]. Hexanoyl-[acp] + NAD+ <=> trans-Hex-2-enoyl-[acp] + NADH + H+ (R04955, EC 1.3.1.9). Catalysed by enoyl-[acyl-carrier protein] reductase I: Rmag_0654. Alternatively: Hexanoyl-[acp] + NADP+ <=> trans-Hex-2-enoyl-[acp] + NADPH + H+ (R04956, EC 1.3.1.10). Catalysed by enoyl-[acyl-carrier protein] reductase I: Rmag_0654.
Step 9: Hexanoyl-[acp] + Malonyl-[acyl-carrier protein] <=> 3-Oxooctanoyl-[acp]. Hexanoyl-[acp] + Malonyl-[acyl-carrier protein] <=> 3-Oxooctanoyl-[acp] + CO2 + Acyl-carrier protein (R04957, EC 2.3.1.179, 2.3.1.41). Catalysed by 3-oxoacyl-[acyl-carrier-protein] synthase I: Rmag_1004; 3-oxoacyl-[acyl-carrier-protein] synthase II: Rmag_0566.
Step 10: 3-Oxooctanoyl-[acp] <=> (3R)-3-Hydroxyoctanoyl-[acyl-carrier protein]. (3R)-3-Hydroxyoctanoyl-[acyl-carrier protein] + NADP+ <=> 3-Oxooctanoyl-[acp] + NADPH + H+ (R04536, EC 1.1.1.100). Catalysed by 3-oxoacyl-[acyl-carrier protein] reductase: Rmag_0916.
Step 11: (3R)-3-Hydroxyoctanoyl-[acyl-carrier protein] <=> trans-Oct-2-enoyl-[acp]. (3R)-3-Hydroxyoctanoyl-[acyl-carrier protein] <=> trans-Oct-2-enoyl-[acp] + H2O (R04537, EC 4.2.1.59). Catalysed by 3-hydroxyacyl-[acyl-carrier protein] dehydratase / trans-2-decenoyl-[acyl-carrier protein] isomerase: Rmag_1003; 3-hydroxyacyl-[acyl-carrier-protein] dehydratase: Rmag_0555.
Step 12: trans-Oct-2-enoyl-[acp] <=> Octanoyl-[acp]. Octanoyl-[acp] + NAD+ <=> trans-Oct-2-enoyl-[acp] + NADH + H+ (R04958, EC 1.3.1.9). Catalysed by enoyl-[acyl-carrier protein] reductase I: Rmag_0654. Alternatively: Octanoyl-[acp] + NADP+ <=> trans-Oct-2-enoyl-[acp] + NADPH + H+ (R04959, EC 1.3.1.10). Catalysed by enoyl-[acyl-carrier protein] reductase I: Rmag_0654.
Step 13: Octanoyl-[acp] + Malonyl-[acyl-carrier protein] <=> 3-Oxodecanoyl-[acp]. Octanoyl-[acp] + Malonyl-[acyl-carrier protein] <=> 3-Oxodecanoyl-[acp] + CO2 + Acyl-carrier protein (R04960, EC 2.3.1.179, 2.3.1.41). Catalysed by 3-oxoacyl-[acyl-carrier-protein] synthase I: Rmag_1004; 3-oxoacyl-[acyl-carrier-protein] synthase II: Rmag_0566.
Step 14: 3-Oxodecanoyl-[acp] <=> (3R)-3-Hydroxydecanoyl-[acyl-carrier protein]. (3R)-3-Hydroxydecanoyl-[acyl-carrier protein] + NADP+ <=> 3-Oxodecanoyl-[acp] + NADPH (R04534, EC 1.1.1.100). Catalysed by 3-oxoacyl-[acyl-carrier protein] reductase: Rmag_0916.
Step 15: (3R)-3-Hydroxydecanoyl-[acyl-carrier protein] <=> trans-Dec-2-enoyl-[acp]. (3R)-3-Hydroxydecanoyl-[acyl-carrier protein] <=> trans-Dec-2-enoyl-[acp] + H2O (R04535, EC 4.2.1.59). Catalysed by 3-hydroxyacyl-[acyl-carrier protein] dehydratase / trans-2-decenoyl-[acyl-carrier protein] isomerase: Rmag_1003; 3-hydroxyacyl-[acyl-carrier-protein] dehydratase: Rmag_0555.
Step 16: trans-Dec-2-enoyl-[acp] <=> Decanoyl-[acp]. Decanoyl-[acp] + NAD+ <=> trans-Dec-2-enoyl-[acp] + NADH + H+ (R04961, EC 1.3.1.9). Catalysed by enoyl-[acyl-carrier protein] reductase I: Rmag_0654. Alternatively: Decanoyl-[acp] + NADP+ <=> trans-Dec-2-enoyl-[acp] + NADPH + H+ (R04962, EC 1.3.1.10). Catalysed by enoyl-[acyl-carrier protein] reductase I: Rmag_0654.
Step 17: Decanoyl-[acp] + Malonyl-[acyl-carrier protein] <=> 3-Oxododecanoyl-[acp]. Decanoyl-[acp] + Malonyl-[acyl-carrier protein] <=> 3-Oxododecanoyl-[acp] + CO2 + Acyl-carrier protein (R04963, EC 2.3.1.179, 2.3.1.41). Catalysed by 3-oxoacyl-[acyl-carrier-protein] synthase I: Rmag_1004; 3-oxoacyl-[acyl-carrier-protein] synthase II: Rmag_0566.
Step 18: 3-Oxododecanoyl-[acp] <=> (3R)-3-Hydroxydodecanoyl-[acyl-carrier protein]. (3R)-3-Hydroxydodecanoyl-[acyl-carrier protein] + NADP+ <=> 3-Oxododecanoyl-[acp] + NADPH + H+ (R04964, EC 1.1.1.100). Catalysed by 3-oxoacyl-[acyl-carrier protein] reductase: Rmag_0916.
Step 19: (3R)-3-Hydroxydodecanoyl-[acyl-carrier protein] <=> trans-Dodec-2-enoyl-[acp]. (3R)-3-Hydroxydodecanoyl-[acyl-carrier protein] <=> trans-Dodec-2-enoyl-[acp] + H2O (R04965, EC 4.2.1.59). Catalysed by 3-hydroxyacyl-[acyl-carrier protein] dehydratase / trans-2-decenoyl-[acyl-carrier protein] isomerase: Rmag_1003; 3-hydroxyacyl-[acyl-carrier-protein] dehydratase: Rmag_0555.
Step 20: trans-Dodec-2-enoyl-[acp] <=> Dodecanoyl-[acyl-carrier protein]. Dodecanoyl-[acyl-carrier protein] + NAD+ <=> trans-Dodec-2-enoyl-[acp] + NADH + H+ (R04724, EC 1.3.1.9). Catalysed by enoyl-[acyl-carrier protein] reductase I: Rmag_0654. Alternatively: Dodecanoyl-[acyl-carrier protein] + NADP+ <=> trans-Dodec-2-enoyl-[acp] + NADPH + H+ (R04725, EC 1.3.1.10). Catalysed by enoyl-[acyl-carrier protein] reductase I: Rmag_0654.
Step 21: Dodecanoyl-[acyl-carrier protein] + Malonyl-[acyl-carrier protein] <=> 3-Oxotetradecanoyl-[acp]. Dodecanoyl-[acyl-carrier protein] + Malonyl-[acyl-carrier protein] <=> 3-Oxotetradecanoyl-[acp] + CO2 + Acyl-carrier protein (R04726, EC 2.3.1.179, 2.3.1.41). Catalysed by 3-oxoacyl-[acyl-carrier-protein] synthase I: Rmag_1004; 3-oxoacyl-[acyl-carrier-protein] synthase II: Rmag_0566.
Step 22: 3-Oxotetradecanoyl-[acp] <=> (3R)-3-Hydroxytetradecanoyl-[acyl-carrier protein]. (3R)-3-Hydroxytetradecanoyl-[acyl-carrier protein] + NADP+ <=> 3-Oxotetradecanoyl-[acp] + NADPH + H+ (R04566, EC 1.1.1.100). Catalysed by 3-oxoacyl-[acyl-carrier protein] reductase: Rmag_0916.
Step 23: (3R)-3-Hydroxytetradecanoyl-[acyl-carrier protein] <=> trans-Tetradec-2-enoyl-[acp]. (3R)-3-Hydroxytetradecanoyl-[acyl-carrier protein] <=> trans-Tetradec-2-enoyl-[acp] + H2O (R04568, EC 4.2.1.59). Catalysed by 3-hydroxyacyl-[acyl-carrier protein] dehydratase / trans-2-decenoyl-[acyl-carrier protein] isomerase: Rmag_1003; 3-hydroxyacyl-[acyl-carrier-protein] dehydratase: Rmag_0555.
Step 24: trans-Tetradec-2-enoyl-[acp] <=> Tetradecanoyl-[acp]. Tetradecanoyl-[acp] + NAD+ <=> trans-Tetradec-2-enoyl-[acp] + NADH + H+ (R04966, EC 1.3.1.9). Catalysed by enoyl-[acyl-carrier protein] reductase I: Rmag_0654. Alternatively: Tetradecanoyl-[acp] + NADP+ <=> trans-Tetradec-2-enoyl-[acp] + NADPH + H+ (R04967, EC 1.3.1.10). Catalysed by enoyl-[acyl-carrier protein] reductase I: Rmag_0654.
Step 25: Tetradecanoyl-[acp] + Malonyl-[acyl-carrier protein] <=> 3-Oxohexadecanoyl-[acp]. Tetradecanoyl-[acp] + Malonyl-[acyl-carrier protein] <=> 3-Oxohexadecanoyl-[acp] + CO2 + Acyl-carrier protein (R04968, EC 2.3.1.179, 2.3.1.41). Catalysed by 3-oxoacyl-[acyl-carrier-protein] synthase I: Rmag_1004; 3-oxoacyl-[acyl-carrier-protein] synthase II: Rmag_0566.
Step 26: 3-Oxohexadecanoyl-[acp] <=> (3R)-3-Hydroxypalmitoyl-[acyl-carrier protein]. (3R)-3-Hydroxypalmitoyl-[acyl-carrier protein] + NADP+ <=> 3-Oxohexadecanoyl-[acp] + NADPH + H+ (R04543, EC 1.1.1.100). Catalysed by 3-oxoacyl-[acyl-carrier protein] reductase: Rmag_0916.
Step 27: (3R)-3-Hydroxypalmitoyl-[acyl-carrier protein] <=> trans-Hexadec-2-enoyl-[acp]. (3R)-3-Hydroxypalmitoyl-[acyl-carrier protein] <=> trans-Hexadec-2-enoyl-[acp] + H2O (R04544, EC 4.2.1.59). Catalysed by 3-hydroxyacyl-[acyl-carrier protein] dehydratase / trans-2-decenoyl-[acyl-carrier protein] isomerase: Rmag_1003; 3-hydroxyacyl-[acyl-carrier-protein] dehydratase: Rmag_0555.
Step 28: trans-Hexadec-2-enoyl-[acp] <=> Hexadecanoyl-[acp]. Hexadecanoyl-[acp] + NAD+ <=> trans-Hexadec-2-enoyl-[acp] + NADH + H+ (R04969, EC 1.3.1.9). Catalysed by enoyl-[acyl-carrier protein] reductase I: Rmag_0654. Alternatively: Hexadecanoyl-[acp] + NADP+ <=> trans-Hexadec-2-enoyl-[acp] + NADPH + H+ (R04970, EC 1.3.1.10). Catalysed by enoyl-[acyl-carrier protein] reductase I: Rmag_0654.

Valine/isoleucine biosynthesis, pyruvate => valine / 2-oxobutanoate => isoleucine (module M00019, complete in this genome):
Step 1: Pyruvate <=> (S)-2-Acetolactate. (S)-2-Acetolactate + CO2 <=> 2 Pyruvate (R00226, EC 2.2.1.6). Catalysed by acetolactate synthase I/II/III large subunit: Rmag_0445; acetolactate synthase I/III small subunit: Rmag_0446.
Step 2: (S)-2-Acetolactate <=> 3-Hydroxy-3-methyl-2-oxobutanoic acid (R05071, EC 1.1.1.86). Catalysed by ketol-acid reductoisomerase: Rmag_0447.
Step 3: 3-Hydroxy-3-methyl-2-oxobutanoic acid => (R)-2,3-Dihydroxy-3-methylbutanoate. (R)-2,3-Dihydroxy-3-methylbutanoate + NADP+ <=> 3-Hydroxy-3-methyl-2-oxobutanoic acid + NADPH + H+ (R04440, EC 1.1.1.86). Catalysed by ketol-acid reductoisomerase: Rmag_0447.
  Alternative to steps 2-3: (S)-2-Acetolactate => (R)-2,3-Dihydroxy-3-methylbutanoate. (R)-2,3-Dihydroxy-3-methylbutanoate + NADP+ <=> (S)-2-Acetolactate + NADPH + H+ (R04439, EC 1.1.1.86). Catalysed by ketol-acid reductoisomerase: Rmag_0447.
Step 4: (R)-2,3-Dihydroxy-3-methylbutanoate <=> 3-Methyl-2-oxobutanoic acid. (R)-2,3-Dihydroxy-3-methylbutanoate <=> 3-Methyl-2-oxobutanoic acid + H2O (R04441, EC 4.2.1.9). Catalysed by dihydroxy-acid dehydratase: Rmag_0529.
Step 5: 3-Methyl-2-oxobutanoic acid <=> L-Valine. L-Valine + 2-Oxoglutarate <=> 3-Methyl-2-oxobutanoic acid + L-Glutamate (R01214, EC 2.6.1.42). Catalysed by branched-chain amino acid aminotransferase: Rmag_0584.
Step 6: New starting compound: 2-Oxobutanoate <=> (S)-2-Aceto-2-hydroxybutanoate. Pyruvate + 2-Oxobutanoate <=> (S)-2-Aceto-2-hydroxybutanoate + CO2 (R08648, EC 2.2.1.6). Catalysed by acetolactate synthase I/II/III large subunit: Rmag_0445; acetolactate synthase I/III small subunit: Rmag_0446.
Step 7: (S)-2-Aceto-2-hydroxybutanoate <=> (R)-3-Hydroxy-3-methyl-2-oxopentanoate (R05069, EC 1.1.1.86). Catalysed by ketol-acid reductoisomerase: Rmag_0447.
Step 8: (R)-3-Hydroxy-3-methyl-2-oxopentanoate => (R)-2,3-Dihydroxy-3-methylpentanoate. (R)-2,3-Dihydroxy-3-methylpentanoate + NADP+ <=> (R)-3-Hydroxy-3-methyl-2-oxopentanoate + NADPH + H+ (R05068, EC 1.1.1.86). Catalysed by ketol-acid reductoisomerase: Rmag_0447.
Step 9: (R)-2,3-Dihydroxy-3-methylpentanoate <=> (S)-3-Methyl-2-oxopentanoic acid. (R)-2,3-Dihydroxy-3-methylpentanoate <=> (S)-3-Methyl-2-oxopentanoic acid + H2O (R05070, EC 4.2.1.9). Catalysed by dihydroxy-acid dehydratase: Rmag_0529.
Step 10: (S)-3-Methyl-2-oxopentanoic acid <=> L-Isoleucine. L-Isoleucine + 2-Oxoglutarate <=> (S)-3-Methyl-2-oxopentanoic acid + L-Glutamate (R02199, EC 2.6.1.42). Catalysed by branched-chain amino acid aminotransferase: Rmag_0584.

De novo purine biosynthesis, PRPP + glutamine => IMP (module M00048, complete in this genome):
Step 1: 5-Phospho-alpha-D-ribose 1-diphosphate + L-Glutamine <=> 5-Phosphoribosylamine. 5-Phosphoribosylamine + Diphosphate + L-Glutamate <=> L-Glutamine + 5-Phospho-alpha-D-ribose 1-diphosphate + H2O (R01072, EC 2.4.2.14). Catalysed by amidophosphoribosyltransferase: Rmag_1001.
Step 2: 5-Phosphoribosylamine <=> 5'-Phosphoribosylglycinamide. ATP + 5-Phosphoribosylamine + Glycine <=> ADP + Orthophosphate + 5'-Phosphoribosylglycinamide (R04144, EC 6.3.4.13). Catalysed by phosphoribosylamine---glycine ligase: Rmag_0057.
Step 3: 5'-Phosphoribosylglycinamide <=> 5'-Phosphoribosyl-N-formylglycinamide. 10-Formyltetrahydrofolate + 5'-Phosphoribosylglycinamide <=> Tetrahydrofolate + 5'-Phosphoribosyl-N-formylglycinamide (R04325, EC 2.1.2.2). Catalysed by phosphoribosylglycinamide formyltransferase 1: Rmag_0265.
Step 4: 5'-Phosphoribosyl-N-formylglycinamide <=> 2-(Formamido)-N1-(5'-phosphoribosyl)acetamidine. ATP + 5'-Phosphoribosyl-N-formylglycinamide + L-Glutamine + H2O <=> ADP + Orthophosphate + 2-(Formamido)-N1-(5'-phosphoribosyl)acetamidine + L-Glutamate (R04463, EC 6.3.5.3). Catalysed by phosphoribosylformylglycinamidine synthase: Rmag_0392.
Step 5: 2-(Formamido)-N1-(5'-phosphoribosyl)acetamidine <=> Aminoimidazole ribotide. ATP + 2-(Formamido)-N1-(5'-phosphoribosyl)acetamidine <=> ADP + Orthophosphate + Aminoimidazole ribotide (R04208, EC 6.3.3.1). Catalysed by phosphoribosylformylglycinamidine cyclo-ligase: Rmag_0266.
Step 6: Aminoimidazole ribotide <=> 5-Carboxyamino-1-(5-phospho-D-ribosyl)imidazole. ATP + Aminoimidazole ribotide + HCO3- <=> ADP + Orthophosphate + 5-Carboxyamino-1-(5-phospho-D-ribosyl)imidazole (R07404, EC 6.3.4.18). Catalysed by 5-(carboxyamino)imidazole ribonucleotide synthase: Rmag_0838.
Step 7: 5-Carboxyamino-1-(5-phospho-D-ribosyl)imidazole <=> 1-(5-Phospho-D-ribosyl)-5-amino-4-imidazolecarboxylate (R07405, EC 5.4.99.18). Catalysed by 5-(carboxyamino)imidazole ribonucleotide mutase: Rmag_0837.
Step 8: 1-(5-Phospho-D-ribosyl)-5-amino-4-imidazolecarboxylate <=> 1-(5'-Phosphoribosyl)-5-amino-4-(N-succinocarboxamide)-imidazole. ATP + 1-(5-Phospho-D-ribosyl)-5-amino-4-imidazolecarboxylate + L-Aspartate <=> ADP + Orthophosphate + 1-(5'-Phosphoribosyl)-5-amino-4-(N-succinocarboxamide)-imidazole (R04591, EC 6.3.2.6). Catalysed by phosphoribosylaminoimidazole-succinocarboxamide synthase: Rmag_0023.
Step 9: 1-(5'-Phosphoribosyl)-5-amino-4-(N-succinocarboxamide)-imidazole <=> 1-(5'-Phosphoribosyl)-5-amino-4-imidazolecarboxamide. 1-(5'-Phosphoribosyl)-5-amino-4-(N-succinocarboxamide)-imidazole <=> Fumarate + 1-(5'-Phosphoribosyl)-5-amino-4-imidazolecarboxamide (R04559, EC 4.3.2.2). Catalysed by adenylosuccinate lyase: Rmag_0991.
Step 10: 1-(5'-Phosphoribosyl)-5-amino-4-imidazolecarboxamide <=> 1-(5'-Phosphoribosyl)-5-formamido-4-imidazolecarboxamide. 10-Formyltetrahydrofolate + 1-(5'-Phosphoribosyl)-5-amino-4-imidazolecarboxamide <=> Tetrahydrofolate + 1-(5'-Phosphoribosyl)-5-formamido-4-imidazolecarboxamide (R04560, EC 2.1.2.3). Catalysed by phosphoribosylaminoimidazolecarboxamide formyltransferase / IMP cyclohydrolase: Rmag_0969.
Step 11: 1-(5'-Phosphoribosyl)-5-formamido-4-imidazolecarboxamide <=> IMP. IMP + H2O <=> 1-(5'-Phosphoribosyl)-5-formamido-4-imidazolecarboxamide (R01127, EC 3.5.4.10). Catalysed by phosphoribosylaminoimidazolecarboxamide formyltransferase / IMP cyclohydrolase: Rmag_0969.

Histidine biosynthesis, PRPP => histidine (module M00026, complete in this genome):
Step 1: 5-Phospho-alpha-D-ribose 1-diphosphate <=> 1-(5-Phospho-D-ribosyl)-ATP. 1-(5-Phospho-D-ribosyl)-ATP + Diphosphate <=> ATP + 5-Phospho-alpha-D-ribose 1-diphosphate (R01071, EC 2.4.2.17). Catalysed by ATP phosphoribosyltransferase: Rmag_0601; ATP phosphoribosyltransferase regulatory subunit: Rmag_0532.
Step 2: 1-(5-Phospho-D-ribosyl)-ATP <=> Phosphoribosyl-AMP. 1-(5-Phospho-D-ribosyl)-ATP + H2O <=> Phosphoribosyl-AMP + Diphosphate (R04035, EC 3.6.1.31). Catalysed by phosphoribosyl-ATP pyrophosphohydrolase: Rmag_0288.
Step 3: Phosphoribosyl-AMP <=> 5-(5-Phospho-D-ribosylaminoformimino)-1-(5-phosphoribosyl)-imidazole-4-carboxamide. Phosphoribosyl-AMP + H2O <=> 5-(5-Phospho-D-ribosylaminoformimino)-1-(5-phosphoribosyl)-imidazole-4-carboxamide (R04037, EC 3.5.4.19). Catalysed by phosphoribosyl-AMP cyclohydrolase: Rmag_0289.
Step 4: 5-(5-Phospho-D-ribosylaminoformimino)-1-(5-phosphoribosyl)-imidazole-4-carboxamide <=> N-(5'-Phospho-D-1'-ribulosylformimino)-5-amino-1-(5''-phospho-D-ribosyl)-4-imidazolecarboxamide (R04640, EC 5.3.1.16). Catalysed by phosphoribosylformimino-5-aminoimidazole carboxamide ribotide isomerase: Rmag_0977.
Step 5: N-(5'-Phospho-D-1'-ribulosylformimino)-5-amino-1-(5''-phospho-D-ribosyl)-4-imidazolecarboxamide <=> D-erythro-1-(Imidazol-4-yl)glycerol 3-phosphate. N-(5'-Phospho-D-1'-ribulosylformimino)-5-amino-1-(5''-phospho-D-ribosyl)-4-imidazolecarboxamide + L-Glutamine <=> D-erythro-1-(Imidazol-4-yl)glycerol 3-phosphate + 1-(5'-Phosphoribosyl)-5-amino-4-imidazolecarboxamide + L-Glutamate (R04558, EC 4.3.2.10). Catalysed by imidazole glycerol-phosphate synthase subunit HisF: Rmag_0028; imidazole glycerol-phosphate synthase subunit HisH: Rmag_0949.
Step 6: D-erythro-1-(Imidazol-4-yl)glycerol 3-phosphate <=> 3-(Imidazol-4-yl)-2-oxopropyl phosphate. D-erythro-1-(Imidazol-4-yl)glycerol 3-phosphate <=> 3-(Imidazol-4-yl)-2-oxopropyl phosphate + H2O (R03457, EC 4.2.1.19). Catalysed by imidazoleglycerol-phosphate dehydratase: Rmag_0950.
Step 7: 3-(Imidazol-4-yl)-2-oxopropyl phosphate <=> L-Histidinol phosphate. L-Histidinol phosphate + 2-Oxoglutarate <=> 3-(Imidazol-4-yl)-2-oxopropyl phosphate + L-Glutamate (R03243, EC 2.6.1.9). Catalysed by histidinol-phosphate aminotransferase: Rmag_0625, Rmag_0953.
Step 8: L-Histidinol phosphate <=> L-Histidinol. L-Histidinol phosphate + H2O <=> L-Histidinol + Orthophosphate (R03013, EC 3.1.3.15). Catalysed by histidinol-phosphatase: Rmag_0223.
Step 9: L-Histidinol <=> L-Histidinal. L-Histidinol + NAD+ <=> L-Histidinal + NADH + H+ (R03012, EC 1.1.1.23). Catalysed by histidinol dehydrogenase: Rmag_0602.
Step 10: L-Histidinal <=> L-Histidine. L-Histidinal + H2O + NAD+ <=> L-Histidine + NADH + H+ (R01163, EC 1.1.1.23). Catalysed by histidinol dehydrogenase: Rmag_0602.

Lysine biosynthesis, succinyl-DAP pathway, aspartate => lysine (module M00016, complete in this genome):
Step 1: L-Aspartate <=> 4-Phospho-L-aspartate. ATP + L-Aspartate <=> ADP + 4-Phospho-L-aspartate (R00480, EC 2.7.2.4). Catalysed by aspartate kinase: Rmag_0585.
Step 2: 4-Phospho-L-aspartate <=> L-Aspartate 4-semialdehyde. L-Aspartate 4-semialdehyde + Orthophosphate + NADP+ <=> 4-Phospho-L-aspartate + NADPH + H+ (R02291, EC 1.2.1.11). Catalysed by aspartate-semialdehyde dehydrogenase: Rmag_0951.
Step 3: L-Aspartate 4-semialdehyde <=> (2S,4S)-4-Hydroxy-2,3,4,5-tetrahydrodipicolinate. L-Aspartate 4-semialdehyde + Pyruvate <=> (2S,4S)-4-Hydroxy-2,3,4,5-tetrahydrodipicolinate + H2O (R10147, EC 4.3.3.7). Catalysed by 4-hydroxy-tetrahydrodipicolinate synthase: Rmag_0278.
Step 4: (2S,4S)-4-Hydroxy-2,3,4,5-tetrahydrodipicolinate <=> 2,3,4,5-Tetrahydrodipicolinate. 2,3,4,5-Tetrahydrodipicolinate + NAD+ + H2O <=> (2S,4S)-4-Hydroxy-2,3,4,5-tetrahydrodipicolinate + NADH + H+ (R04198, EC 1.17.1.8). Catalysed by 4-hydroxy-tetrahydrodipicolinate reductase: Rmag_0828. Alternatively: 2,3,4,5-Tetrahydrodipicolinate + NADP+ + H2O <=> (2S,4S)-4-Hydroxy-2,3,4,5-tetrahydrodipicolinate + NADPH + H+ (R04199, EC 1.17.1.8). Catalysed by 4-hydroxy-tetrahydrodipicolinate reductase: Rmag_0828.
Step 5: 2,3,4,5-Tetrahydrodipicolinate <=> N-Succinyl-2-L-amino-6-oxoheptanedioate. Succinyl-CoA + 2,3,4,5-Tetrahydrodipicolinate + H2O <=> CoA + N-Succinyl-2-L-amino-6-oxoheptanedioate (R04365, EC 2.3.1.117). Catalysed by 2,3,4,5-tetrahydropyridine-2,6-dicarboxylate N-succinyltransferase: Rmag_0074.
Step 6: N-Succinyl-2-L-amino-6-oxoheptanedioate <=> N-Succinyl-LL-2,6-diaminoheptanedioate. N-Succinyl-LL-2,6-diaminoheptanedioate + 2-Oxoglutarate <=> N-Succinyl-2-L-amino-6-oxoheptanedioate + L-Glutamate (R04475, EC 2.6.1.17). Catalysed by acetylornithine/N-succinyldiaminopimelate aminotransferase: Rmag_0453.
Step 7: N-Succinyl-LL-2,6-diaminoheptanedioate <=> LL-2,6-Diaminoheptanedioate. N-Succinyl-LL-2,6-diaminoheptanedioate + H2O <=> Succinate + LL-2,6-Diaminoheptanedioate (R02734, EC 3.5.1.18). Catalysed by succinyl-diaminopimelate desuccinylase: Rmag_0274.
Step 8: LL-2,6-Diaminoheptanedioate <=> meso-2,6-Diaminoheptanedioate (R02735, EC 5.1.1.7). Catalysed by diaminopimelate epimerase: Rmag_0550.
Step 9: meso-2,6-Diaminoheptanedioate <=> L-Lysine. meso-2,6-Diaminoheptanedioate <=> L-Lysine + CO2 (R00451, EC 4.1.1.20). Catalysed by diaminopimelate decarboxylase: Rmag_0103.

Heme biosynthesis, plants and bacteria, glutamate => heme (module M00121, complete in this genome):
Step 1: L-Glutamate <=> L-Glutamyl-tRNA(Glu). tRNA(Glu) + L-Glutamate + ATP <=> L-Glutamyl-tRNA(Glu) + Diphosphate + AMP (R05578, EC 6.1.1.17). Catalysed by glutamyl-tRNA synthetase: Rmag_0474.
Step 2: L-Glutamyl-tRNA(Glu) <=> (S)-4-Amino-5-oxopentanoate. L-Glutamyl-tRNA(Glu) + NADPH + H+ <=> (S)-4-Amino-5-oxopentanoate + tRNA(Glu) + NADP+ (R04109, EC 1.2.1.70). Catalysed by glutamyl-tRNA reductase: Rmag_0730.
Step 3: (S)-4-Amino-5-oxopentanoate <=> 5-Aminolevulinate. 5-Aminolevulinate <=> (S)-4-Amino-5-oxopentanoate (R02272, EC 5.4.3.8). Catalysed by glutamate-1-semialdehyde 2,1-aminomutase: Rmag_0222.
Step 4: 5-Aminolevulinate <=> Porphobilinogen. 2 5-Aminolevulinate <=> Porphobilinogen + 2 H2O (R00036, EC 4.2.1.24). Catalysed by porphobilinogen synthase: Rmag_0409.
Step 5: Porphobilinogen <=> Hydroxymethylbilane. 4 Porphobilinogen + H2O <=> Hydroxymethylbilane + 4 Ammonia (R00084, EC 2.5.1.61). Catalysed by hydroxymethylbilane synthase: Rmag_0783.
Step 6: Hydroxymethylbilane <=> Uroporphyrinogen III. Hydroxymethylbilane <=> Uroporphyrinogen III + H2O (R03165, EC 4.2.1.75). Catalysed by uroporphyrinogen-III synthase: Rmag_0853.
Step 7: Uroporphyrinogen III <=> Coproporphyrinogen III. Uroporphyrinogen III <=> Coproporphyrinogen III + 4 CO2 (R03197, EC 4.1.1.37). Catalysed by uroporphyrinogen decarboxylase: Rmag_1026.
Step 8: Coproporphyrinogen III <=> Protoporphyrinogen IX. Coproporphyrinogen III + Oxygen <=> Protoporphyrinogen IX + 2 CO2 + 2 H2O (R03220, EC 1.3.3.3). Catalysed by coproporphyrinogen III oxidase: Rmag_0496.
Step 9: Protoporphyrinogen IX <=> Protoporphyrin. Protoporphyrinogen IX + 3 Acceptor <=> Protoporphyrin + 3 Reduced acceptor (R12605, EC 1.3.99.-). Catalysed by protoporphyrinogen IX oxidase: Rmag_0774.
Step 10: Protoporphyrin <=> Heme. Protoporphyrin + Fe2+ <=> Heme + 2 H+ (R00310, EC 4.98.1.1). Catalysed by protoporphyrin/coproporphyrin ferrochelatase: Rmag_0522.

Pimeloyl-ACP biosynthesis, BioC-BioH pathway, malonyl-ACP => pimeloyl-ACP (module M00572, complete in this genome):
Step 1: Malonyl-[acyl-carrier protein] <=> Malonyl-[acp] methyl ester. S-Adenosyl-L-methionine + Malonyl-[acyl-carrier protein] <=> S-Adenosyl-L-homocysteine + Malonyl-[acp] methyl ester (R09543, EC 2.1.1.197). Catalysed by malonyl-CoA O-methyltransferase: Rmag_0257.
Step 2: Malonyl-[acp] methyl ester <=> 3-Ketoglutaryl-[acp] methyl ester. Malonyl-[acp] methyl ester + Malonyl-[acyl-carrier protein] <=> 3-Ketoglutaryl-[acp] methyl ester + CO2 + Acyl-carrier protein (R10115, EC 2.3.1.179, 2.3.1.41). Catalysed by 3-oxoacyl-[acyl-carrier-protein] synthase I: Rmag_1004; 3-oxoacyl-[acyl-carrier-protein] synthase II: Rmag_0566.
Step 3: 3-Ketoglutaryl-[acp] methyl ester <=> 3-Hydroxyglutaryl-[acp] methyl ester. 3-Ketoglutaryl-[acp] methyl ester + NADPH + H+ <=> 3-Hydroxyglutaryl-[acp] methyl ester + NADP+ (R10116, EC 1.1.1.100). Catalysed by 3-oxoacyl-[acyl-carrier protein] reductase: Rmag_0916.
Step 4: 3-Hydroxyglutaryl-[acp] methyl ester <=> Enoylglutaryl-[acp] methyl ester. 3-Hydroxyglutaryl-[acp] methyl ester <=> Enoylglutaryl-[acp] methyl ester + H2O (R10117, EC 4.2.1.59). Catalysed by 3-hydroxyacyl-[acyl-carrier-protein] dehydratase: Rmag_0555.
Step 5: Enoylglutaryl-[acp] methyl ester <=> Glutaryl-[acp] methyl ester. Enoylglutaryl-[acp] methyl ester + NADPH + H+ <=> Glutaryl-[acp] methyl ester + NADP+ (R10118, EC 1.3.1.10). Catalysed by enoyl-[acyl-carrier protein] reductase I: Rmag_0654.
Step 6: Glutaryl-[acp] methyl ester <=> 3-Ketopimeloyl-[acp] methyl ester. Glutaryl-[acp] methyl ester + Malonyl-[acyl-carrier protein] <=> 3-Ketopimeloyl-[acp] methyl ester + CO2 + Acyl-carrier protein (R10119, EC 2.3.1.179, 2.3.1.41). Catalysed by 3-oxoacyl-[acyl-carrier-protein] synthase I: Rmag_1004; 3-oxoacyl-[acyl-carrier-protein] synthase II: Rmag_0566.
Step 7: 3-Ketopimeloyl-[acp] methyl ester <=> 3-Hydroxypimeloyl-[acp] methyl ester. 3-Ketopimeloyl-[acp] methyl ester + NADPH + H+ <=> 3-Hydroxypimeloyl-[acp] methyl ester + NADP+ (R10120, EC 1.1.1.100). Catalysed by 3-oxoacyl-[acyl-carrier protein] reductase: Rmag_0916.
Step 8: 3-Hydroxypimeloyl-[acp] methyl ester <=> Enoylpimeloyl-[acp] methyl ester. 3-Hydroxypimeloyl-[acp] methyl ester <=> Enoylpimeloyl-[acp] methyl ester + H2O (R10121, EC 4.2.1.59). Catalysed by 3-hydroxyacyl-[acyl-carrier-protein] dehydratase: Rmag_0555.
Step 9: Enoylpimeloyl-[acp] methyl ester <=> Pimeloyl-[acyl-carrier protein] methyl ester. Enoylpimeloyl-[acp] methyl ester + NADPH + H+ <=> Pimeloyl-[acyl-carrier protein] methyl ester + NADP+ (R10122, EC 1.3.1.10). Catalysed by enoyl-[acyl-carrier protein] reductase I: Rmag_0654.
Step 10: Pimeloyl-[acyl-carrier protein] methyl ester <=> Pimeloyl-[acyl-carrier protein]. Pimeloyl-[acyl-carrier protein] methyl ester + H2O <=> Pimeloyl-[acyl-carrier protein] + Methanol (R09725, EC 3.1.1.85). Catalysed by pimeloyl-[acyl-carrier protein] methyl ester esterase: Rmag_0836.

Deoxyribonucleotide biosynthesis, ADP/GDP/CDP/UDP => dATP/dGTP/dCTP/dUTP (module M00053, complete in this genome):
Step 1: ADP <=> dADP. dADP + Thioredoxin disulfide + H2O <=> Thioredoxin + ADP (R02017, EC 1.17.4.1). Catalysed by ribonucleoside-diphosphate reductase alpha chain: Rmag_0523; ribonucleoside-diphosphate reductase beta chain: Rmag_0524.
Step 2: dADP <=> dATP. ATP + dADP <=> ADP + dATP (R01137, EC 2.7.4.6). Catalysed by nucleoside-diphosphate kinase: Rmag_0381.
Step 3: New starting compound: GDP <=> dGDP. dGDP + Thioredoxin disulfide + H2O <=> GDP + Thioredoxin (R02019, EC 1.17.4.1). Catalysed by ribonucleoside-diphosphate reductase alpha chain: Rmag_0523; ribonucleoside-diphosphate reductase beta chain: Rmag_0524.
Step 4: dGDP <=> dGTP. ATP + dGDP <=> ADP + dGTP (R01857, EC 2.7.4.6). Catalysed by nucleoside-diphosphate kinase: Rmag_0381.
Step 5: New starting compound: CDP <=> dCDP. dCDP + Thioredoxin disulfide + H2O <=> Thioredoxin + CDP (R02024, EC 1.17.4.1). Catalysed by ribonucleoside-diphosphate reductase alpha chain: Rmag_0523; ribonucleoside-diphosphate reductase beta chain: Rmag_0524.
Step 6: dCDP <=> dCTP. ATP + dCDP <=> ADP + dCTP (R02326, EC 2.7.4.6). Catalysed by nucleoside-diphosphate kinase: Rmag_0381.
Step 7: New starting compound: UDP <=> dUDP. dUDP + Thioredoxin disulfide + H2O <=> Thioredoxin + UDP (R02018, EC 1.17.4.1). Catalysed by ribonucleoside-diphosphate reductase alpha chain: Rmag_0523; ribonucleoside-diphosphate reductase beta chain: Rmag_0524.
Step 8: dUDP <=> dUTP. ATP + dUDP <=> ADP + dUTP (R02331, EC 2.7.4.6). Catalysed by nucleoside-diphosphate kinase: Rmag_0381.
